Path2Models BMID000000142327: Lysine degradation
Organism: Staphylococcus aureus M1
7 reactions and 10 genes.
The model assigns no subsystems; reactions are grouped by the KEGG pathway of their KEGG reaction, so a group may be only a fragment of its pathway. Arrows are two-way because the pipeline did not curate directions.

1. Acetyl-CoA:acetyl-CoA C-acetyltransferase, EC 2.3.1.16, 2.3.1.9
   CoA + acetoacetyl-CoA(4-) <-> 2 acetyl-CoA(4-)  (intracellular)
   Genes: BN843_3600 or BN843_5690
   KEGG R00238

2. D-Lysine:2-oxocarboxylate aminotransferase, EC 2.6.1.21
   a 2-oxocarboxylate + D-lysinium(1+) <-> a D-amino acid + 6-amino-2-oxohexanoic acid zwitterion  (intracellular)
   Genes: BN843_17530
   KEGG R02851

3. 2-Oxoadipate:lipoamde 2-oxidoreductase(decarboxylating and acceptor-succinylating), EC 1.2.4.2
   2 H(+) + 2-oxoadipate(2-) + Enzyme N6-(lipoyl)lysine <-> CO(2) + [Dihydrolipoyllysine-residue succinyltransferase] S-glutaryldihydrolipoyllysine  (intracellular)
   Genes: BN843_13290
   KEGG R01940

4. Glutaryl-CoA:dihydrolipoamide S-succinyltransferase, EC 2.3.1.61
   dihydrolipoylprotein + glutaryl-CoA(5-) <-> CoA + [Dihydrolipoyllysine-residue succinyltransferase] S-glutaryldihydrolipoyllysine  (intracellular)
   Genes: BN843_13280
   KEGG R02571

5. Glutaryl-CoA:(acceptor) 2,3-oxidoreductase (decarboxylating), EC 1.3.8.6, 1.3.99.7
   CO(2) + crotonoyl-CoA(4-) + a reduced electron-transfer flavoprotein <-> Electron-transferring flavoprotein + glutaryl-CoA(5-)  (intracellular)
   Genes: BN843_2310
   KEGG R02488

6. (S)-3-Hydroxybutanoyl-CoA:NAD+ oxidoreductase, EC 1.1.1.157, 1.1.1.211, 1.1.1.35
   H(+) + NADH(2-) + acetoacetyl-CoA(4-) <-> (S)-3-hydroxybutanoyl-CoA(4-) + NAD(+)  (intracellular)
   Genes: BN843_2300
   KEGG R01975

7. 4-Trimethylammoniobutanal:NAD+ 1-oxidoreductase, EC 1.2.1.3, 1.2.1.47
   H2O + NAD(+) + 4-trimethylammoniobutanal <-> 2 H(+) + NADH(2-) + 4-(trimethylammonio)butanoate  (intracellular)
   Genes: BN843_1730 or BN843_19610 or BN843_21590
   KEGG R03283

Genes: BN843_2300, BN843_3600, BN843_5690, BN843_17530, BN843_13290, BN843_2310, BN843_1730, BN843_19610, BN843_21590, BN843_13280